A KEGG organism pathway
Organism: Bifidobacterium catenulatum subsp. puerorum PV20-2 (Prokaryotes > Bacteria > Actinomycetota > Bifidobacterium)
The steps and any description are KEGG's general ones. This genome's genes are matched to them by orthology.
Only part of this genome's gene assignments is listed here.

Reactions
- Pyruvate => Acetyl-CoA. Acetyl-CoA + Formate <=> CoA + Pyruvate (R00212, EC 2.3.1.54). Catalysed by formate C-acetyltransferase: AH68_06635.

This pathway is Butanoate metabolism - Bifidobacterium catenulatum subsp. puerorum PV20-2.
KEGG pathway bka00650
Class: Metabolism > Carbohydrate metabolism
